A KEGG organism pathway
Organism: Enterobacteriaceae bacterium bta3-1 (Prokaryotes > Bacteria > Enterobacteria > unclassified Enterobacteriaceae)
Projected from a reference pathway through KEGG orthologs, so not all of it need apply to this organism.
Only part of this genome's gene assignments is listed here.

Genes
F652_3011: DNA-directed RNA polymerase alpha subunit [K03040; EC 2.7.7.6]
F652_3647: DNA-directed RNA polymerase beta subunit [K03043; EC 2.7.7.6]
F652_3648: DNA-directed RNA polymerase beta' subunit [K03046; EC 2.7.7.6]
F652_3448: DNA-directed RNA polymerase omega subunit [K03060; EC 2.7.7.6]

This pathway is RNA polymerase - Enterobacteriaceae bacterium bta3-1.
KEGG pathway ebb03020
Class: Genetic Information Processing > Transcription
